# 2-Oxocarboxylic acid metabolism - Fusobacterium vincentii 3_1_27
KEGG pathway fnt01210
Organism: Fusobacterium vincentii 3_1_27 (Prokaryotes > Bacteria > Fusobacteriota > Fusobacterium)
The steps and any description are KEGG's general ones. This genome's genes are matched to them by orthology.
Only part of this genome's gene assignments is listed here.
Class: Pathway map

2-Oxocarboxylic acids, also called 2-oxo acids and alpha-keto acids, are the most elementary set of metabolites that includes pyruvate (2-oxopropanoate), 2-oxobutanoate, oxaloacetate (2-oxosuccinate) and 2-oxoglutarate. This diagram illustrates the architecture of chain extension and modification reaction modules for 2-oxocarboxylic acids. The chain extension module RM001 is a tricarboxylic pathway where acetyl-CoA derived carbon is used to extend the chain length by one. The chain modification modules RM002 (including RM032) and RM033, together with a reductive amination step (RC00006 or RC00036), generate basic and branched-chain amino acids, respectively. The modification module RM030 is used in the biosynthesis of glucosinolates, a class of plant secondary metabolites, for conversion to oxime followed by addition of thio-glucose moiety. Furthermore, the chain extension from 2-oxoadipate to 2-oxosuberate is followed by coenzyme B biosynthesis in methonogenic archaea.

Reactions
Links 2-Oxoglutarate + L-Phenylalanine and L-Glutamate + Phenylpyruvate. L-Phenylalanine + 2-Oxoglutarate <=> Phenylpyruvate + L-Glutamate (R00694, EC 2.6.1.1). Catalysed by aspartate aminotransferase: HMPREF0405_00639.
Links 2-Oxoglutarate + L-Tyrosine and L-Glutamate + 3-(4-Hydroxyphenyl)pyruvate. L-Tyrosine + 2-Oxoglutarate <=> 3-(4-Hydroxyphenyl)pyruvate + L-Glutamate (R00734, EC 2.6.1.1). Catalysed by aspartate aminotransferase: HMPREF0405_00639.
Pyruvate => Acetyl-CoA. 2 Reduced ferredoxin + Acetyl-CoA + CO2 + 2 H+ <=> 2 Oxidized ferredoxin + Pyruvate + CoA (R01196, EC 1.2.7.1). Catalysed by pyruvate-ferredoxin/flavodoxin oxidoreductase: HMPREF0405_00622, HMPREF0405_01951.
Pyruvate => Acetyl-CoA. Pyruvate + CoA + Oxidized flavodoxin <=> Acetyl-CoA + CO2 + Reduced flavodoxin (R10866, EC 1.2.8.1). Catalysed by pyruvate-ferredoxin/flavodoxin oxidoreductase: HMPREF0405_00622, HMPREF0405_01951.
Oxaloacetate <=> L-Aspartate. L-Aspartate + 2-Oxoglutarate <=> Oxaloacetate + L-Glutamate (R00355, EC 2.6.1.1). Catalysed by aspartate aminotransferase: HMPREF0405_00639.

Modules complete in this genome
Pyruvate oxidation, pyruvate => acetyl-CoA (M00307)
